One subsystem of prueba_sbml (anvasquezre/cobrapy_pipeline), a genome-scale metabolic model of an organism or community that the file does not name: 10 reactions.
The model file names no subsystems; reactions are grouped by the subsystem or pathway that their identifiers have in BiGG, VMH, KEGG or MetaCyc, so a group may be only a fragment of its pathway.

1. Glucose transport uniport
   D-Glucose [periplasm] <-> D-Glucose [cytosol]

2. D lactate transport via proton symport (Peryplasm)
   D-Lactate [periplasm] <-> D-Lactate [cytosol]

3. Acetate reversible transport via proton symport
   Acetate [periplasm] <-> Acetate [cytosol]

4. Acetaldehyde reversible transport
   Acetaldehyde [periplasm] <-> Acetaldehyde [cytosol]

5. Ethanol reversible transport via diffusion
   Ethanol [periplasm] <-> Ethanol [cytosol]

6. Phosphate reversible transport via symport
   Phosphate [periplasm] <-> Phosphate [cytosol]

7. H2O transport via diffusion
   H2O [periplasm] <-> H2O [cytosol]

8. CO2 transporter via diffusion
   CO2 [periplasm] <-> CO2 [cytosol]

9. Ammonia reversible transport
   Ammonium [periplasm] <-> Ammonium [cytosol]

10. O2 transport diffusion
   O2 [periplasm] <-> O2 [cytosol]

Subsystem: Transport, extracellular